Aliivibrio_sp_A37_bc81_testmultiplegenomes (TheMEMOLab/SalmonMicrobialGenomeAtlas_SMGA): Peptide metabolism
Organism: an organism or community that the file does not name
18 reactions and 4 genes.

- L-alanyl-L-aspartate + H2O <=> L-alanine + L-aspartate in the cytosol. Hydrolysis of L-alanyl-L-aspartate, encoded by Aliivibrio_sp._A37_bc81__testmultiplegenomes.RAST.CDS.1472 or Aliivibrio_sp._A37_bc81__testmultiplegenomes.RAST.CDS.694 or Aliivibrio_sp._A37_bc81__testmultiplegenomes.RAST.CDS.2467 or Aliivibrio_sp._A37_bc81__testmultiplegenomes.RAST.CDS.2688.
- L-alanyl-L-glutamine + H2O <=> L-alanine + L-glutamine in the cytosol. Hydrolysis of L-alanyl-L-glutamine, encoded by Aliivibrio_sp._A37_bc81__testmultiplegenomes.RAST.CDS.1472 or Aliivibrio_sp._A37_bc81__testmultiplegenomes.RAST.CDS.694 or Aliivibrio_sp._A37_bc81__testmultiplegenomes.RAST.CDS.2467 or Aliivibrio_sp._A37_bc81__testmultiplegenomes.RAST.CDS.2688.
- L-alanyl-L-glutamate + H2O <=> L-alanine + L-glutamate in the cytosol. Hydrolysis of L-alanyl-L-glutamate, encoded by Aliivibrio_sp._A37_bc81__testmultiplegenomes.RAST.CDS.1472 or Aliivibrio_sp._A37_bc81__testmultiplegenomes.RAST.CDS.694 or Aliivibrio_sp._A37_bc81__testmultiplegenomes.RAST.CDS.2467 or Aliivibrio_sp._A37_bc81__testmultiplegenomes.RAST.CDS.2688.
- L-alanylglycine + H2O <=> L-alanine + Glycine in the cytosol. Hydrolysis of L-alanylglycine, encoded by Aliivibrio_sp._A37_bc81__testmultiplegenomes.RAST.CDS.1472 or Aliivibrio_sp._A37_bc81__testmultiplegenomes.RAST.CDS.694 or Aliivibrio_sp._A37_bc81__testmultiplegenomes.RAST.CDS.2467 or Aliivibrio_sp._A37_bc81__testmultiplegenomes.RAST.CDS.2688.
- L-alanyl-L-histidine + H2O <=> L-alanine + L-histidine in the cytosol. Hydrolysis of L-alanyl-L-histidine, encoded by Aliivibrio_sp._A37_bc81__testmultiplegenomes.RAST.CDS.1472 or Aliivibrio_sp._A37_bc81__testmultiplegenomes.RAST.CDS.694 or Aliivibrio_sp._A37_bc81__testmultiplegenomes.RAST.CDS.2467 or Aliivibrio_sp._A37_bc81__testmultiplegenomes.RAST.CDS.2688.
- L-alanyl-L-leucine + H2O <=> L-alanine + L-leucine in the cytosol. Hydrolysis of L-alanyl-L-leucine, encoded by Aliivibrio_sp._A37_bc81__testmultiplegenomes.RAST.CDS.1472 or Aliivibrio_sp._A37_bc81__testmultiplegenomes.RAST.CDS.694 or Aliivibrio_sp._A37_bc81__testmultiplegenomes.RAST.CDS.2467 or Aliivibrio_sp._A37_bc81__testmultiplegenomes.RAST.CDS.2688.
- L-alanyl-L-threonine + H2O <=> L-alanine + L-threonine in the cytosol. Hydrolysis of L-alanyl-L-threonine, encoded by Aliivibrio_sp._A37_bc81__testmultiplegenomes.RAST.CDS.1472 or Aliivibrio_sp._A37_bc81__testmultiplegenomes.RAST.CDS.694 or Aliivibrio_sp._A37_bc81__testmultiplegenomes.RAST.CDS.2467 or Aliivibrio_sp._A37_bc81__testmultiplegenomes.RAST.CDS.2688.
- H2O + L-methionyl-L-alanine <=> L-alanine + L-methionine in the cytosol. Hydrolysis of L-methionyl-L-alanine, encoded by Aliivibrio_sp._A37_bc81__testmultiplegenomes.RAST.CDS.1472 or Aliivibrio_sp._A37_bc81__testmultiplegenomes.RAST.CDS.694 or Aliivibrio_sp._A37_bc81__testmultiplegenomes.RAST.CDS.2467 or Aliivibrio_sp._A37_bc81__testmultiplegenomes.RAST.CDS.2688.
- Glycyl-L-methionine + H2O <=> Glycine + L-methionine in the cytosol. Hydrolysis of Glycyl-L-methionine, encoded by Aliivibrio_sp._A37_bc81__testmultiplegenomes.RAST.CDS.1472 or Aliivibrio_sp._A37_bc81__testmultiplegenomes.RAST.CDS.694 or Aliivibrio_sp._A37_bc81__testmultiplegenomes.RAST.CDS.2467 or Aliivibrio_sp._A37_bc81__testmultiplegenomes.RAST.CDS.2688.
- Glycyl-L-asparagine + H2O <=> L-asparagine + Glycine in the cytosol. Hydrolysis of Glycyl-L-asparagine, encoded by Aliivibrio_sp._A37_bc81__testmultiplegenomes.RAST.CDS.1472 or Aliivibrio_sp._A37_bc81__testmultiplegenomes.RAST.CDS.694 or Aliivibrio_sp._A37_bc81__testmultiplegenomes.RAST.CDS.2467 or Aliivibrio_sp._A37_bc81__testmultiplegenomes.RAST.CDS.2688.
- Glycyl-L-aspartate + H2O <=> L-aspartate + Glycine in the cytosol. Hydrolysis of Glycyl-L-aspartate, encoded by Aliivibrio_sp._A37_bc81__testmultiplegenomes.RAST.CDS.1472 or Aliivibrio_sp._A37_bc81__testmultiplegenomes.RAST.CDS.694 or Aliivibrio_sp._A37_bc81__testmultiplegenomes.RAST.CDS.2467 or Aliivibrio_sp._A37_bc81__testmultiplegenomes.RAST.CDS.2688.
- Glycyl-L-glutamine + H2O <=> L-glutamine + Glycine in the cytosol. Hydrolysis of Glycyl-L-glutamine, encoded by Aliivibrio_sp._A37_bc81__testmultiplegenomes.RAST.CDS.1472 or Aliivibrio_sp._A37_bc81__testmultiplegenomes.RAST.CDS.694 or Aliivibrio_sp._A37_bc81__testmultiplegenomes.RAST.CDS.2467 or Aliivibrio_sp._A37_bc81__testmultiplegenomes.RAST.CDS.2688.
- Glycyl-L-glutamate + H2O <=> L-glutamate + Glycine in the cytosol. Hydrolysis of Glycyl-L-glutamate, encoded by Aliivibrio_sp._A37_bc81__testmultiplegenomes.RAST.CDS.1472 or Aliivibrio_sp._A37_bc81__testmultiplegenomes.RAST.CDS.694 or Aliivibrio_sp._A37_bc81__testmultiplegenomes.RAST.CDS.2467 or Aliivibrio_sp._A37_bc81__testmultiplegenomes.RAST.CDS.2688.
- Glycylleucine + H2O <=> Glycine + L-leucine in the cytosol. Hydrolysis of Glycylleucine (EC 3.4.11.2), encoded by Aliivibrio_sp._A37_bc81__testmultiplegenomes.RAST.CDS.1472 or Aliivibrio_sp._A37_bc81__testmultiplegenomes.RAST.CDS.694 or Aliivibrio_sp._A37_bc81__testmultiplegenomes.RAST.CDS.2467 or Aliivibrio_sp._A37_bc81__testmultiplegenomes.RAST.CDS.2688.
- Glycylphenylalanine + H2O <=> Glycine + L-phenylalanine in the cytosol. Hydrolysis of Glycylphenylalanine (EC 3.4.11.2, 3.4.13), encoded by Aliivibrio_sp._A37_bc81__testmultiplegenomes.RAST.CDS.1472 or Aliivibrio_sp._A37_bc81__testmultiplegenomes.RAST.CDS.694 or Aliivibrio_sp._A37_bc81__testmultiplegenomes.RAST.CDS.2467 or Aliivibrio_sp._A37_bc81__testmultiplegenomes.RAST.CDS.2688.
- Glycylproline + H2O <=> Glycine + L-proline in the cytosol. Hydrolysis of Prolylglycine (EC 3.4.13.18), encoded by Aliivibrio_sp._A37_bc81__testmultiplegenomes.RAST.CDS.1472 or Aliivibrio_sp._A37_bc81__testmultiplegenomes.RAST.CDS.694 or Aliivibrio_sp._A37_bc81__testmultiplegenomes.RAST.CDS.2467 or Aliivibrio_sp._A37_bc81__testmultiplegenomes.RAST.CDS.2688.
- Glycyl-L-tyrosine + H2O <=> Glycine + L-tyrosine in the cytosol. Hydrolysis of Glycyl-L-tyrosine, encoded by Aliivibrio_sp._A37_bc81__testmultiplegenomes.RAST.CDS.1472 or Aliivibrio_sp._A37_bc81__testmultiplegenomes.RAST.CDS.694 or Aliivibrio_sp._A37_bc81__testmultiplegenomes.RAST.CDS.2467 or Aliivibrio_sp._A37_bc81__testmultiplegenomes.RAST.CDS.2688.
- Gly-Cys + H2O => L-cysteine + Glycine in the cytosol. Gly-Cys aminopeptidase, encoded by Aliivibrio_sp._A37_bc81__testmultiplegenomes.RAST.CDS.1472 or Aliivibrio_sp._A37_bc81__testmultiplegenomes.RAST.CDS.694 or Aliivibrio_sp._A37_bc81__testmultiplegenomes.RAST.CDS.2467 or Aliivibrio_sp._A37_bc81__testmultiplegenomes.RAST.CDS.2688.

Genes: Aliivibrio_sp._A37_bc81__testmultiplegenomes.RAST.CDS.1472, Aliivibrio_sp._A37_bc81__testmultiplegenomes.RAST.CDS.694, Aliivibrio_sp._A37_bc81__testmultiplegenomes.RAST.CDS.2467, Aliivibrio_sp._A37_bc81__testmultiplegenomes.RAST.CDS.2688